A KEGG organism pathway
Organism: Listeria monocytogenes SLCC2376 (serotype 4c) (Prokaryotes > Bacteria > Bacilli > Listeria)
The steps and any description are KEGG's general ones. This genome's genes are matched to them by orthology.

[Reaction sequence 1 (genes listed for only part of it)]
Step 1: Malonyl-[acyl-carrier protein] => Malonyl-[acp] methyl ester. Reaction R09543. No gene is listed for this step.
Step 2: Malonyl-[acp] methyl ester => 3-Ketoglutaryl-[acp] methyl ester. Malonyl-[acp] methyl ester + Malonyl-[acyl-carrier protein] <=> 3-Ketoglutaryl-[acp] methyl ester + CO2 + Acyl-carrier protein (R10115, EC 2.3.1.179). Catalysed by 3-oxoacyl-[acyl-carrier-protein] synthase II: fabF (LMOSLCC2376_2158).
Step 3: 3-Ketoglutaryl-[acp] methyl ester => 3-Hydroxyglutaryl-[acp] methyl ester. 3-Ketoglutaryl-[acp] methyl ester + NADPH + H+ <=> 3-Hydroxyglutaryl-[acp] methyl ester + NADP+ (R10116, EC 1.1.1.100). Catalysed by 3-oxoacyl-[acyl-carrier protein] reductase: LMOSLCC2376_1349, fabG (LMOSLCC2376_1768), LMOSLCC2376_2714.
Step 4: 3-Hydroxyglutaryl-[acp] methyl ester => Enoylglutaryl-[acp] methyl ester. 3-Hydroxyglutaryl-[acp] methyl ester <=> Enoylglutaryl-[acp] methyl ester + H2O (R10117, EC 4.2.1.59). Catalysed by 3-hydroxyacyl-[acyl-carrier-protein] dehydratase: fabZ (LMOSLCC2376_2418).
Step 5: Enoylglutaryl-[acp] methyl ester => Glutaryl-[acp] methyl ester. Enoylglutaryl-[acp] methyl ester + NADPH + H+ <=> Glutaryl-[acp] methyl ester + NADP+ (R10118, EC 1.3.1.10). Catalysed by enoyl-[acyl-carrier protein] reductase I: fabI (LMOSLCC2376_0941).
Step 6: Glutaryl-[acp] methyl ester => 3-Ketopimeloyl-[acp] methyl ester. Glutaryl-[acp] methyl ester + Malonyl-[acyl-carrier protein] <=> 3-Ketopimeloyl-[acp] methyl ester + CO2 + Acyl-carrier protein (R10119, EC 2.3.1.179). Catalysed by 3-oxoacyl-[acyl-carrier-protein] synthase II: fabF.
Step 7: 3-Ketopimeloyl-[acp] methyl ester => 3-Hydroxypimeloyl-[acp] methyl ester. 3-Ketopimeloyl-[acp] methyl ester + NADPH + H+ <=> 3-Hydroxypimeloyl-[acp] methyl ester + NADP+ (R10120, EC 1.1.1.100). Catalysed by 3-oxoacyl-[acyl-carrier protein] reductase: LMOSLCC2376_1349, fabG, LMOSLCC2376_2714.
Step 8: 3-Hydroxypimeloyl-[acp] methyl ester => Enoylpimeloyl-[acp] methyl ester. 3-Hydroxypimeloyl-[acp] methyl ester <=> Enoylpimeloyl-[acp] methyl ester + H2O (R10121, EC 4.2.1.59). Catalysed by 3-hydroxyacyl-[acyl-carrier-protein] dehydratase: fabZ.
Step 9: Enoylpimeloyl-[acp] methyl ester => Pimeloyl-[acyl-carrier protein] methyl ester. Enoylpimeloyl-[acp] methyl ester + NADPH + H+ <=> Pimeloyl-[acyl-carrier protein] methyl ester + NADP+ (R10122, EC 1.3.1.10). Catalysed by enoyl-[acyl-carrier protein] reductase I: fabI.
Step 10: Pimeloyl-[acyl-carrier protein] methyl ester => Pimeloyl-[acyl-carrier protein]. Reaction R09725. No gene is listed for this step.

[Further reactions]
* Biotin => Biotinyl-5'-AMP. ATP + Biotin <=> Diphosphate + Biotinyl-5'-AMP (R01074, EC 6.3.4.15). Catalysed by BirA family transcriptional regulator, biotin operon repressor / biotin---[acetyl-CoA-carboxylase] ligase: birA (LMOSLCC2376_1866).
* Biotinyl-5'-AMP => Holo-[carboxylase]. Biotinyl-5'-AMP + Apo-[carboxylase] <=> AMP + Holo-[carboxylase] (R05145, EC 6.3.4.15). Catalysed by BirA family transcriptional regulator, biotin operon repressor / biotin---[acetyl-CoA-carboxylase] ligase: birA.

Name of this pathway: Biotin metabolism - Listeria monocytogenes SLCC2376 (serotype 4c)
KEGG pathway lmon00780
Class: Metabolism > Metabolism of cofactors and vitamins
